1637505.0 (lanl/friendlyNets): Glycerolipid metabolism
Organism: Carnobacterium sp. N15.MGS-251
3 reactions and 6 genes.
The model file names no subsystems; reactions are grouped by the subsystem or pathway that their identifiers have in BiGG, VMH, KEGG or MetaCyc, so a group may be only a fragment of its pathway.

1. glycerol:NAD+ 2-oxidoreductase (rxn00762_c0), EC 1.1.1.6
   NAD + Glycerol <=> Glycerone + NADH + H+  (cytosol)
   Genes: WP_058919383.1 or WP_058919762.1

2. ATP:glycerol 3-phosphotransferase (rxn00615_c0), EC 2.7.1.30
   ATP + Glycerol => ADP + H+ + Glycerol-3-phosphate  (cytosol)
   Genes: WP_058918839.1 or WP_058919563.1

3. Glycerol:NAD+ oxidoreductase (rxn00763_c0), EC 1.1.1.-, 1.1.1.1, 1.1.1.21
   NAD + Glycerol <=> NADH + H+ + D-Glyceraldehyde  (cytosol)
   Genes: WP_058919800.1 or WP_231726810.1